One subsystem of Nostoc-punctiforme (paromita98/RECONSTRUCTION-OF-GENOME-SCALE-METABOLIC-MODEL), a genome-scale metabolic model of Nostoc punctiforme: 21 reactions and 5 genes.

1. pyruvate:thiamin diphosphate acetaldehydetransferase (decarboxylating), EC 2.2.1.6, 4.1.3.18
   H+ + Pyruvate + TPP -> CO2 + 2-Hydroxyethyl-ThPP  (cytosol)
   Genes: NC_010628_1_2128811_2127060 or NC_010628_1_5748961_5747357 or NC_010628_1_2590894_2592600

2. rxn00544, EC 4.1.1.1
   TPP + Acetaldehyde <-> 2-Hydroxyethyl-ThPP  (cytosol)
   Genes: NC_010628_1_2590894_2592600

3. pyruvate carboxy-lyase (acetaldehyde-forming), EC 4.1.1.1
   H+ + Pyruvate -> CO2 + Acetaldehyde  (cytosol)
   Genes: NC_010628_1_2590894_2592600

4. Ethanol:NAD+ oxidoreductase, EC 1.1.1.1
   NAD + Ethanol <-> H+ + NADH + Acetaldehyde  (cytosol)
   Genes: NC_010628_1_7714506_7713340

5. Glycerol:NAD+ oxidoreductase, EC 1.1.1.1
   NAD + Glycerol <-> H+ + NADH + D-Glyceraldehyde  (cytosol)
   Genes: NC_010628_1_2990710_2989949 or NC_010628_1_7714506_7713340

6. Retinol:NAD+ oxidoreductase, EC 1.1.1.1
   NAD + Retinol <-> H+ + NADH + Retinal  (cytosol)
   Genes: NC_010628_1_7714506_7713340

7. Propane-1,3-diol:NAD+ 1-oxidoreductase, EC 1.1.1.1
   H+ + NADH + Propanal <-> NAD + Optal  (cytosol)
   Genes: NC_010628_1_7714506_7713340

8. Phenylethylalcohol:NAD+ oxidoreductase, EC 1.1.1.1
   NAD + 2-phenylethanol <-> H+ + NADH + alpha-Tolualdehyde  (cytosol)
   Genes: NC_010628_1_7714506_7713340

9. 4-Hydroxyphenylethanol:NAD+ oxidoreductase, EC 1.1.1.1
   NAD + Tyrosol <-> H+ + NADH + 4-Hydroxyphenylacetaldehyde  (cytosol)
   Genes: NC_010628_1_7714506_7713340

10. rxn03282, EC 1.1.1.1
   NAD + 5beta-Cholestane-3alpha,7alpha,26-triol <-> H+ + NADH + 3alpha,7alpha-Dihydroxy-5beta-cholestan-26-al  (cytosol)
   Genes: NC_010628_1_7714506_7713340

11. 3,4-Dihydroxyphenylethyleneglycol:NAD+ oxidoreductase, EC 1.1.1.1
   NAD + 3,4-Dihydroxyphenylethyleneglycol <-> H+ + NADH + 3,4-Dihydroxymandelaldehyde  (cytosol)
   Genes: NC_010628_1_7714506_7713340

12. 3-Methylbutanol:NAD(P) oxidoreductase, EC 1.1.1.1
   NAD + Isoamyl alcohol <-> H+ + NADH + 3-Methylbutanal  (cytosol)
   Genes: NC_010628_1_7714506_7713340

13. 1-hydroxymethylnaphthalene:NAD+ oxidoreductase, EC 1.1.1.1
   NAD + 1-Naphthalenemethanol <-> H+ + NADH + 1-Naphthaldehyde  (cytosol)
   Genes: NC_010628_1_7714506_7713340

14. (2-naphthyl)methanol:NAD+ oxidoreductase, EC 1.1.1.1
   NAD + (2-Naphthyl)methanol <-> H+ + NADH + 2-Naphthaldehyde  (cytosol)
   Genes: NC_010628_1_7714506_7713340

15. Trichloroethanol:NAD+ oxidoreductase, EC 1.1.1.1
   H+ + NADH + Chloral hydrate -> H2O + NAD + Trichloroethanol  (cytosol)
   Genes: NC_010628_1_7714506_7713340

16. alcophosphamide:NAD+ oxidoreductase, EC 1.1.1.1
   H+ + NADH + Aldophosphamide <-> NAD + Alcophosphamide  (cytosol)
   Genes: NC_010628_1_7714506_7713340

17. 2-phenyl-1,3-propanediol monocarbamate:NAD+ oxidoreductase, EC 1.1.1.1
   NAD + 2-Phenyl-1,3-propanediol monocarbamate <-> H+ + NADH + 3-Carbamoyl-2-phenylpropionaldehyde  (cytosol)
   Genes: NC_010628_1_7714506_7713340

18. 4-hydroxy-5-phenyltetrahydro-1,3-oxazin-2-one:NAD+ oxidoreductase, EC 1.1.1.1
   NAD + 4-Hydroxy-5-phenyltetrahydro-1,3-oxazin-2-one <-> H+ + NADH + 5-Phenyl-1,3-oxazinane-2,4-dione  (cytosol)
   Genes: NC_010628_1_7714506_7713340

19. 4-Methyl-2-oxopentanoate decarboxylase, EC 4.1.1.1
   H+ + 4MOP -> CO2 + 3-Methylbutanal  (cytosol)
   Genes: NC_010628_1_2590894_2592600

20. trans-3-Chloro-2-propene-1-ol:NAD+ oxidoreductase, EC 1.1.1.1
   NAD + trans-3-Chloro-2-propene-1-ol <-> H+ + NADH + 3-Chloroallyl aldehyde  (cytosol)
   Genes: NC_010628_1_7714506_7713340

21. cis-3-Chloro-2-propene-1-ol:NAD+ oxidoreductase, EC 1.1.1.1
   NAD + cis-3-Chloro-2-propene-1-ol <-> H+ + NADH + cis-3-Chloroallyl aldehyde  (cytosol)
   Genes: NC_010628_1_7714506_7713340

Subsystem: pyruvate fermentation to ethanol II